One subsystem of SRR9206015.asm1 (Gibbons-Lab/2021_microbiome_course_data), a genome-scale metabolic model of an organism or community that the file does not name: 4 reactions and 11 genes.
The model file names no subsystems; reactions are grouped by the subsystem or pathway that their identifiers have in BiGG, VMH, KEGG or MetaCyc, so a group may be only a fragment of its pathway.

1. 2-oxoglutarate synthase (rev), EC 1.2.7.3
   2-Oxoglutarate + Coenzyme A + Oxidized ferredoxin -> H+ + CO2 + Reduced ferredoxin + Succinyl-CoA  (cytosol)
   Genes: k141_359_7 and k141_359_8

2. Pyruvate carboxylase, EC 6.4.1.1
   ATP + Bicarbonate + Pyruvate -> ADP + H+ + Oxaloacetate + Phosphate  (cytosol)
   Genes: k141_1775_1 or k141_2820_3 or k141_2913_15 or k141_2913_16 or k141_308_26 or k141_3351_4 or (k141_2820_3 and k141_2913_15)

3. Pyruvate dehydrogenase (dihydrolipoamide dehydrogenase) reversible, EC 1.8.1.4
   Dihydrolipoamide + Nicotinamide adenine dinucleotide -> H+ + Lipoamide + Nicotinamide adenine dinucleotide - reduced  (cytosol)
   Genes: k141_2411_54 or k141_3309_82 or k141_382_19

4. Oxoglutarate dehydrogenase (lipoamide), EC 1.2.4.2
   2-Oxoglutarate + H+ + Lipoamide <-> CO2 + S Succinyldihydrolipoamide  (cytosol)

Subsystem: TCA cycle